A KEGG organism pathway
Organism: Sulfurifustis variabilis (Prokaryotes > Bacteria > other Gammaproteobacteria > Sulfurifustis) (part 7 of 7)
Derived from the reference map by orthology, which does not show that the pathway is active here.

Further reactions
- Molybdoenzyme molybdenum cofactor <=> Cytidylyl molybdenum cofactor. Molybdoenzyme molybdenum cofactor + CTP <=> Cytidylyl molybdenum cofactor + Diphosphate (R11582, EC 2.7.7.76). Catalysed by molybdenum cofactor cytidylyltransferase: SVA_2274.
- Sarcosine <=> Betaine. 2 S-Adenosyl-L-methionine + Sarcosine <=> 2 S-Adenosyl-L-homocysteine + Betaine (R10061, EC 2.1.1.157). Catalysed by sarcosine/dimethylglycine N-methyltransferase: SVA_2877.
- Propanoate <=> Propanoyl-CoA. ATP + Propanoate + CoA <=> AMP + Diphosphate + Propanoyl-CoA (R00925, EC 6.2.1.1, 6.2.1.17). Catalysed by acetyl-CoA synthetase: SVA_0649; propionyl-CoA synthetase: SVA_1375.
- Propanoate <=> Propanoyl phosphate. ATP + Propanoate <=> ADP + Propanoyl phosphate (R01353, EC 2.7.2.1). Catalysed by acetate kinase: SVA_0820.
- D-Tagatose 6-phosphate <=> D-Tagatose 1,6-bisphosphate. D-Tagatose 6-phosphate + ATP <=> D-Tagatose 1,6-bisphosphate + ADP (R03236, EC 2.7.1.11). Catalysed by ATP-dependent phosphofructokinase / diphosphate-dependent phosphofructokinase: SVA_0376.
- myo-Inositol 4-phosphate <=> myo-Inositol. myo-Inositol 4-phosphate + H2O <=> myo-Inositol + Orthophosphate (R01186, EC 3.1.3.25). Catalysed by myo-inositol-1(or 4)-monophosphatase: SVA_1568, SVA_3486.
- N-Carbamoylputrescine <=> Putrescine. N-Carbamoylputrescine + H2O <=> Putrescine + CO2 + Ammonia (R01152, EC 3.5.1.53). Catalysed by N-carbamoylputrescine amidase: SVA_2359.
- L-Glutamate 5-semialdehyde <=> L-Glutamate. L-Glutamate 5-semialdehyde + NAD+ + H2O <=> L-Glutamate + NADH + H+ (R00245, EC 1.2.1.88). Catalysed by RHH-type transcriptional regulator, proline utilization regulon repressor / proline dehydrogenase / delta 1-pyrroline-5-carboxylate dehydrogenase: SVA_1034.
- 3'-Phosphoadenylyl sulfate <=> Adenylyl sulfate. 3'-Phosphoadenylyl sulfate + H2O <=> Adenylyl sulfate + Orthophosphate (R00508, EC 3.1.3.7). Catalysed by 3'(2'), 5'-bisphosphate nucleotidase: SVA_3741.
- sn-Glycerol 3-phosphate <=> Glycerone phosphate. sn-Glycerol 3-phosphate + NAD+ <=> Glycerone phosphate + NADH + H+ (R00842, EC 1.1.1.94). Catalysed by glycerol-3-phosphate dehydrogenase (NAD(P)+): SVA_0421.
- sn-Glycerol 3-phosphate <=> Glycerone phosphate. sn-Glycerol 3-phosphate + NADP+ <=> Glycerone phosphate + NADPH + H+ (R00844, EC 1.1.1.94). Catalysed by glycerol-3-phosphate dehydrogenase (NAD(P)+): SVA_0421.
- sn-Glycerol 3-phosphate <=> Glycerone phosphate. sn-Glycerol 3-phosphate + FAD <=> Glycerone phosphate + FADH2 (R00848, EC 1.1.5.3). Catalysed by glycerol-3-phosphate dehydrogenase: SVA_3733; glycerol-3-phosphate dehydrogenase subunit C: SVA_0712.
- sn-Glycerol 3-phosphate <=> 1-Acyl-sn-glycerol 3-phosphate. Acyl phosphate + sn-Glycerol 3-phosphate <=> 1-Acyl-sn-glycerol 3-phosphate + Orthophosphate (R12241, EC 2.3.1.275). Catalysed by acyl phosphate:glycerol-3-phosphate acyltransferase: SVA_0163.
- 1,2-Diacyl-sn-glycerol <=> Phosphatidate. ATP + 1,2-Diacyl-sn-glycerol <=> ADP + Phosphatidate (R02240, EC 2.7.1.107). Catalysed by diacylglycerol kinase (ATP): SVA_2189.
- 1,2-Diacyl-sn-glycerol <=> 1,2-Diacyl-3-alpha-D-glucosyl-sn-glycerol. UDP-glucose + 1,2-Diacyl-sn-glycerol <=> UDP + 1,2-Diacyl-3-alpha-D-glucosyl-sn-glycerol (R10850, EC 2.4.1.337). Catalysed by 1,2-diacylglycerol 3-alpha-glucosyltransferase: SVA_0742.
- [Glycine cleavage system H]-N6-octanoyl-L-lysine <=> Dihydrolipoylprotein (R12691). Catalysed by lipoyl synthase: SVA_2994; lipoyl synthase: SVA_2991.
- 3-(Methylthio)propanoate <=> 1,2-Dihydroxy-5-(methylthio)pent-1-en-3-one. 1,2-Dihydroxy-5-(methylthio)pent-1-en-3-one + Oxygen <=> 3-(Methylthio)propanoate + Formate + CO (R07363, EC 1.13.11.53). Catalysed by 1,2-dihydroxy-3-keto-5-methylthiopentene dioxygenase: SVA_3843.
- Phosphatidylethanolamine <=> Phosphatidate. Phosphatidylethanolamine + H2O <=> Ethanolamine + Phosphatidate (R02051, EC 3.1.4.4). Catalysed by phospholipase D1/2: SVA_2285.
- CDP-diacylglycerol <=> Phosphatidylglycerophosphate. CDP-diacylglycerol + sn-Glycerol 3-phosphate <=> CMP + Phosphatidylglycerophosphate (R01801, EC 2.7.8.5). Catalysed by CDP-diacylglycerol---glycerol-3-phosphate 3-phosphatidyltransferase: SVA_1710.
- Phosphatidylglycerophosphate <=> Phosphatidylglycerol. Phosphatidylglycerophosphate + H2O <=> Phosphatidylglycerol + Orthophosphate (R02029, EC 3.1.3.27). Catalysed by phosphatidylglycerophosphatase A: SVA_1436.
- CDP-diacylglycerol + Phosphatidylglycerol <=> Cardiolipin. Phosphatidylglycerol + CDP-diacylglycerol <=> Cardiolipin + CMP (R02030, EC 2.7.8.41). Catalysed by cardiolipin synthase (CMP-forming): SVA_2500.
- D-Glucose 6-phosphate <=> D-Glucose. ATP + D-Glucose <=> ADP + D-Glucose 6-phosphate (R00299, EC 2.7.1.2). Catalysed by glucokinase: SVA_2124.
- D-Glucose 6-phosphate <=> D-Fructose 6-phosphate (R00771, EC 5.3.1.9). Catalysed by glucose-6-phosphate isomerase: SVA_1298.
- D-Ornithine <=> 5-Amino-2-oxopentanoic acid. D-Ornithine + 2-Oxo acid <=> 5-Amino-2-oxopentanoic acid + D-Amino acid (R02459, EC 2.6.1.21). Catalysed by D-alanine transaminase: SVA_0174.
- Glutathione <=> Cys-Gly. Glutathione + H2O <=> Cys-Gly + L-Glutamate (R00494, EC 3.4.19.13). Catalysed by gamma-glutamyltranspeptidase / glutathione hydrolase: SVA_0489.
- Cys-Gly <=> Glycine + L-Cysteine. Cys-Gly + H2O <=> L-Cysteine + Glycine (R00899, EC 3.4.11.1, 3.4.11.2). Catalysed by leucyl aminopeptidase: SVA_1091, SVA_2882; aminopeptidase N: SVA_0808.
- Glutathione <=> (5-L-Glutamyl)-L-amino acid. Glutathione + L-Amino acid <=> Cys-Gly + (5-L-Glutamyl)-L-amino acid (R01262, EC 2.3.2.2). Catalysed by gamma-glutamyltranspeptidase / glutathione hydrolase: SVA_0489.
- Glutathione <=> R-S-Glutathione. RX + Glutathione <=> Halide + R-S-Glutathione (R03522, EC 2.5.1.18). Catalysed by glutathione S-transferase: SVA_0101, SVA_0763, SVA_1412, SVA_2833.
- R-S-Glutathione <=> R-S-Cysteinylglycine. R-S-Glutathione + H2O <=> R-S-Cysteinylglycine + L-Glutamate (R03916, EC 2.3.2.2). Catalysed by gamma-glutamyltranspeptidase / glutathione hydrolase: SVA_0489.
- R-S-Cysteinylglycine <=> S-Substituted L-cysteine. R-S-Cysteinylglycine + H2O <=> S-Substituted L-cysteine + Glycine (R04951, EC 3.4.11.1, 3.4.11.2). Catalysed by leucyl aminopeptidase: SVA_1091, SVA_2882; aminopeptidase N: SVA_0808.
- Glutathione disulfide <=> Glutathione. 2 Glutathione + NADP+ <=> Glutathione disulfide + NADPH + H+ (R00115, EC 1.8.1.7). Catalysed by glutathione reductase (NADPH): SVA_0130.
- Glutathione disulfide <=> Glutathione. 2 Glutathione + ROOH <=> Glutathione disulfide + H2O + ROH (R12578, EC 1.11.1.27). Catalysed by glutaredoxin/glutathione-dependent peroxiredoxin: SVA_3395.
- Nitroalkane <=> Nitrite. Ethylnitronate + Oxygen + Reduced FMN <=> Acetaldehyde + Nitrite + FMN + H2O (R00025, EC 1.13.12.16). Catalysed by nitronate monooxygenase: SVA_0235, SVA_1947.
- Peptide <=> L-Proline. Peptide + H2O <=> L-Proline + Peptide (R00135, EC 3.4.11.5). Catalysed by proline iminopeptidase: SVA_0006.
- (R)-Malate <=> Pyruvate. (R)-Malate + NAD+ <=> Pyruvate + CO2 + NADH + H+ (R00215, EC 1.1.1.83). Catalysed by tartrate dehydrogenase/decarboxylase / D-malate dehydrogenase: SVA_0320.
- Trithionate <=> HSO3-. Trithionate + HO- + NAD+ + 2 H2O <=> 3 HSO3- + NADH + H+ (R00295, EC 1.8.1.22). Catalysed by dissimilatory sulfite reductase alpha subunit: SVA_0258, SVA_1954; dissimilatory sulfite reductase beta subunit: SVA_0259, SVA_1955; dissimilatory sulfite reductase flavoprotein subunit: SVA_1962.
- (R,R)-Tartaric acid <=> Oxaloacetate. (R,R)-Tartaric acid <=> Oxaloacetate + H2O (R00339, EC 4.2.1.32). Catalysed by L(+)-tartrate dehydratase beta subunit: SVA_1858.
- L-Asparagine <=> L-Aspartate. ATP + L-Aspartate + L-Glutamine + H2O <=> AMP + Diphosphate + L-Asparagine + L-Glutamate (R00578, EC 6.3.5.4). Catalysed by asparagine synthase (glutamine-hydrolysing): SVA_1336, SVA_1533, SVA_1537, SVA_1545, SVA_2045.
- ITP <=> IMP. ITP + H2O <=> IMP + Diphosphate (R00720, EC 3.6.1.66). Catalysed by XTP/dITP diphosphohydrolase: SVA_0088.
- ITP <=> IDP. ATP + IDP <=> ADP + ITP (R00722, EC 2.7.4.6). Catalysed by nucleoside-diphosphate kinase: SVA_1581.
- ADP-ribose <=> D-Ribose 5-phosphate. ADP-ribose + H2O <=> AMP + D-Ribose 5-phosphate (R01054, EC 3.6.1.13, 3.6.1.-). Catalysed by ADP-ribose diphosphatase: SVA_0783.
- Acyl-[acyl-carrier protein] <=> trans-2,3-Dehydroacyl-[acyl-carrier protein]. Acyl-[acyl-carrier protein] + NADP+ <=> trans-2,3-Dehydroacyl-[acyl-carrier protein] + NADPH + H+ (R01404, EC 1.3.1.10). Catalysed by enoyl-[acyl-carrier protein] reductase I: SVA_1312.
- Cob(I)alamin <=> Cobamide coenzyme. ATP + Cob(I)alamin <=> Triphosphate + Cobamide coenzyme (R01492, EC 2.5.1.17). Catalysed by cob(I)alamin adenosyltransferase: SVA_1149.
- Deoxycytidine <=> dCMP. dCMP + H2O <=> Deoxycytidine + Orthophosphate (R01664, EC 3.1.3.5). Catalysed by 5'/3'-nucleotidase: SVA_1692; 5'-nucleotidase / UDP-sugar diphosphatase: SVA_2528.
- Pyridoxal <=> Pyridoxamine. Pyridoxamine + H2O + Oxygen <=> Pyridoxal + Ammonia + Hydrogen peroxide (R01710, EC 1.4.3.5). Catalysed by pyridoxamine 5'-phosphate oxidase: SVA_3781.
- Pyridoxal <=> Pyridoxine. Pyridoxine + Oxygen <=> Pyridoxal + Hydrogen peroxide (R01711, EC 1.4.3.5). Catalysed by pyridoxamine 5'-phosphate oxidase: SVA_3781.
- (R)-S-Lactoylglutathione <=> (R)-Lactate. (R)-S-Lactoylglutathione + H2O <=> Glutathione + (R)-Lactate (R01736, EC 3.1.2.6). Catalysed by hydroxyacylglutathione hydrolase: SVA_1318.
- 2-Keto-D-gluconic acid <=> D-Gluconic acid. D-Gluconic acid + NADP+ <=> 2-Keto-D-gluconic acid + NADPH + H+ (R01739, EC 1.1.1.215). Catalysed by glyoxylate/hydroxypyruvate/2-ketogluconate reductase: SVA_3386.
- O-Acetyl-L-homoserine <=> L-Homoserine. Acetyl-CoA + L-Homoserine <=> CoA + O-Acetyl-L-homoserine (R01776, EC 2.3.1.31). Catalysed by homoserine O-succinyltransferase/O-acetyltransferase: SVA_3773.
- Nicotinamide-beta-riboside <=> Nicotinamide D-ribonucleotide. Nicotinamide D-ribonucleotide + H2O <=> Nicotinamide-beta-riboside + Orthophosphate (R02323, EC 3.1.3.5). Catalysed by 5'/3'-nucleotidase: SVA_1692; 5'-nucleotidase / UDP-sugar diphosphatase: SVA_2528.
- Nicotinamide D-ribonucleotide <=> NAD+. ATP + Nicotinamide D-ribonucleotide <=> Diphosphate + NAD+ (R00137, EC 2.7.7.18). Catalysed by nicotinate-nucleotide adenylyltransferase: SVA_0603.
- Nicotinamide D-ribonucleotide <=> Nicotinate D-ribonucleotide. Nicotinamide D-ribonucleotide + H2O <=> Nicotinate D-ribonucleotide + Ammonia (R02322, EC 3.5.1.42). Catalysed by nicotinamide-nucleotide amidase: SVA_1445.
- Deoxyuridine <=> dUMP. dUMP + H2O <=> Deoxyuridine + Orthophosphate (R02102, EC 3.1.3.5). Catalysed by 5'/3'-nucleotidase: SVA_1692; 5'-nucleotidase / UDP-sugar diphosphatase: SVA_2528.
- (R)-S-Lactoylglutathione <=> Methylglyoxal. (R)-S-Lactoylglutathione <=> Glutathione + Methylglyoxal (R02530, EC 4.4.1.5). Catalysed by lactoylglutathione lyase: SVA_2772.
- beta-D-Fructose 6-phosphate <=> alpha-D-Glucose 6-phosphate. alpha-D-Glucose 6-phosphate <=> beta-D-Fructose 6-phosphate (R02740, EC 5.3.1.9). Catalysed by glucose-6-phosphate isomerase: SVA_1298.
- 3-Oxoacyl-[acyl-carrier protein] <=> (3R)-3-Hydroxyacyl-[acyl-carrier protein]. (3R)-3-Hydroxyacyl-[acyl-carrier protein] + NADP+ <=> 3-Oxoacyl-[acyl-carrier protein] + NADPH + H+ (R02767, EC 1.1.1.100). Catalysed by 3-oxoacyl-[acyl-carrier protein] reductase: SVA_1878.
- (3R)-3-Hydroxyacyl-[acyl-carrier protein] <=> trans-2,3-Dehydroacyl-[acyl-carrier protein]. (3R)-3-Hydroxyacyl-[acyl-carrier protein] <=> trans-2,3-Dehydroacyl-[acyl-carrier protein] + H2O (R10208, EC 4.2.1.59). Catalysed by 3-hydroxyacyl-[acyl-carrier-protein] dehydratase: SVA_1627.
- UDP-N-acetylmuramoyl-L-alanine <=> UDP-N-acetylmuramoyl-L-alanyl-D-glutamate. ATP + UDP-N-acetylmuramoyl-L-alanine + D-Glutamate <=> ADP + Orthophosphate + UDP-N-acetylmuramoyl-L-alanyl-D-glutamate (R02783, EC 6.3.2.9). Catalysed by UDP-N-acetylmuramoylalanine--D-glutamate ligase: SVA_0693.
- UDP-N-acetylmuramoyl-L-alanyl-gamma-D-glutamyl-L-lysine <=> UDPMurNAc(oyl-L-Ala-D-gamma-Glu-L-Lys-D-Ala-D-Ala). ATP + UDP-N-acetylmuramoyl-L-alanyl-gamma-D-glutamyl-L-lysine + D-Alanyl-D-alanine <=> ADP + Orthophosphate + UDPMurNAc(oyl-L-Ala-D-gamma-Glu-L-Lys-D-Ala-D-Ala) (R04573, EC 6.3.2.10). Catalysed by UDP-N-acetylmuramoyl-tripeptide--D-alanyl-D-alanine ligase: SVA_0691.
- UDPMurNAc(oyl-L-Ala-D-gamma-Glu-L-Lys-D-Ala-D-Ala) <=> MurAc(oyl-L-Ala-D-gamma-Glu-L-Lys-D-Ala-D-Ala)-diphospho-undecaprenol. UDPMurNAc(oyl-L-Ala-D-gamma-Glu-L-Lys-D-Ala-D-Ala) + di-trans,poly-cis-Undecaprenyl phosphate <=> UMP + MurAc(oyl-L-Ala-D-gamma-Glu-L-Lys-D-Ala-D-Ala)-diphospho-undecaprenol (R05629, EC 2.7.8.13). Catalysed by phospho-N-acetylmuramoyl-pentapeptide-transferase: SVA_0692.
- MurAc(oyl-L-Ala-D-gamma-Glu-L-Lys-D-Ala-D-Ala)-diphospho-undecaprenol <=> Undecaprenyl-diphospho-N-acetylmuramoyl-(N-acetylglucosamine)-L-alanyl-gamma-D-glutamyl-L-lysyl-D-alanyl-D-alanine. MurAc(oyl-L-Ala-D-gamma-Glu-L-Lys-D-Ala-D-Ala)-diphospho-undecaprenol + UDP-N-acetyl-alpha-D-glucosamine <=> Undecaprenyl-diphospho-N-acetylmuramoyl-(N-acetylglucosamine)-L-alanyl-gamma-D-glutamyl-L-lysyl-D-alanyl-D-alanine + UDP (R05662, EC 2.4.1.227). Catalysed by UDP-N-acetylglucosamine--N-acetylmuramyl-(pentapeptide) pyrophosphoryl-undecaprenol N-acetylglucosamine transferase: SVA_0695.
- XTP <=> Xanthosine 5'-phosphate. XTP + H2O <=> Xanthosine 5'-phosphate + Diphosphate (R02720, EC 3.6.1.66). Catalysed by XTP/dITP diphosphohydrolase: SVA_0088.
- Pantetheine <=> Pantetheine 4'-phosphate. ATP + Pantetheine <=> ADP + Pantetheine 4'-phosphate (R02971, EC 2.7.1.33). Catalysed by type III pantothenate kinase: SVA_3381.
- UDP-N-acetylmuramoyl-L-alanine <=> UDP-N-acetylmuramate. ATP + UDP-N-acetylmuramate + L-Alanine <=> ADP + Orthophosphate + UDP-N-acetylmuramoyl-L-alanine (R03193, EC 6.3.2.8). Catalysed by UDP-N-acetylmuramate--alanine ligase: SVA_0696.
- 3-Carboxy-cis,cis-muconate <=> 3,4-Dihydroxybenzoate. 3,4-Dihydroxybenzoate + Oxygen <=> 3-Carboxy-cis,cis-muconate (R01631, EC 1.13.11.3). Catalysed by protocatechuate 3,4-dioxygenase, beta subunit: SVA_0961.
- 2-Carboxy-2,5-dihydro-5-oxofuran-2-acetate <=> 2-Oxo-2,3-dihydrofuran-5-acetate. 2-Carboxy-2,5-dihydro-5-oxofuran-2-acetate <=> 2-Oxo-2,3-dihydrofuran-5-acetate + CO2 (R03470, EC 4.1.1.44). Catalysed by 4-carboxymuconolactone decarboxylase: SVA_0211.
- 2',3'-Cyclic AMP <=> 3'-AMP. 2',3'-Cyclic AMP + H2O <=> 3'-AMP (R03537, EC 3.1.4.16). Catalysed by 2',3'-cyclic-nucleotide 2'-phosphodiesterase: SVA_3641.
- 3'-AMP <=> Adenosine. 3'-AMP + H2O <=> Adenosine + Orthophosphate (R01562, EC 3.1.3.6). Catalysed by 5'/3'-nucleotidase: SVA_1692.
- 2',3'-Cyclic UMP <=> 3'-UMP. 2',3'-Cyclic UMP + H2O <=> 3'-UMP (R03538, EC 3.1.4.16). Catalysed by 2',3'-cyclic-nucleotide 2'-phosphodiesterase: SVA_3641.
- 3'-UMP <=> Uridine. 3'-UMP + H2O <=> Uridine + Orthophosphate (R01877, EC 3.1.3.6). Catalysed by 5'/3'-nucleotidase: SVA_1692.
- Cyanate <=> Carbamate. Cyanate + H+ + HCO3- <=> CO2 + Carbamate (R03546, EC 4.2.1.104). Catalysed by cyanate lyase: SVA_0343, SVA_2673.
- Carbamate <=> Carbamoyl phosphate. ATP + Carbamate <=> ADP + Carbamoyl phosphate (R01395, EC 6.3.5.5). Catalysed by carbamoyl-phosphate synthase large subunit: SVA_2427; carbamoyl-phosphate synthase small subunit: SVA_2428.
- L-Selenocysteine <=> L-Alanine + Hydrogen selenide. L-Selenocysteine + Reduced acceptor <=> Hydrogen selenide + L-Alanine + Acceptor (R03599, EC 4.4.1.16). Catalysed by cysteine desulfurase / selenocysteine lyase: SVA_1577.
- Hydrogen selenide <=> Selenophosphoric acid. ATP + Hydrogen selenide + H2O <=> AMP + Selenophosphoric acid + Orthophosphate (R03595, EC 2.7.9.3). Catalysed by selenide, water dikinase: SVA_1071.
- Phylloquinone <=> Phylloquinol. Phylloquinone + NADH + H+ <=> Phylloquinol + NAD+ (R03816, EC 1.6.5.2). Catalysed by NAD(P)H dehydrogenase (quinone): SVA_2496, SVA_3722.
- Glutaminyl-tRNA <=> L-Glutamyl-tRNA(Gln). Glutaminyl-tRNA + L-Glutamate + Orthophosphate + ADP <=> L-Glutamyl-tRNA(Gln) + L-Glutamine + ATP + H2O (R03905, EC 6.3.5.7). Catalysed by aspartyl-tRNA(Asn)/glutamyl-tRNA(Gln) amidotransferase subunit A: SVA_0184; aspartyl-tRNA(Asn)/glutamyl-tRNA(Gln) amidotransferase subunit B: SVA_0185; aspartyl-tRNA(Asn)/glutamyl-tRNA(Gln) amidotransferase subunit C: SVA_0183.
- L-Glutamyl-tRNA(Gln) <=> L-Glutamate. ATP + L-Glutamate + tRNA(Gln) <=> AMP + Diphosphate + L-Glutamyl-tRNA(Gln) (R03651, EC 6.1.1.24). Catalysed by nondiscriminating glutamyl-tRNA synthetase: SVA_0731.
- 2',3'-Cyclic CMP <=> 3'-CMP. 2',3'-Cyclic CMP + H2O <=> 3'-CMP (R03929, EC 3.1.4.16). Catalysed by 2',3'-cyclic-nucleotide 2'-phosphodiesterase: SVA_3641.
- 3'-CMP <=> Cytidine. 3'-CMP + H2O <=> Cytidine + Orthophosphate (R02370, EC 3.1.3.6). Catalysed by 5'/3'-nucleotidase: SVA_1692.
- 3-Hydroxyisovaleryl-CoA <=> 3-Methylcrotonyl-CoA. 3-Hydroxyisovaleryl-CoA <=> 3-Methylcrotonyl-CoA + H2O (R04137, EC 4.2.1.17). Catalysed by 3-hydroxyacyl-CoA dehydrogenase / enoyl-CoA hydratase / 3-hydroxybutyryl-CoA epimerase: SVA_3856.
- (2S,3S)-3-Hydroxy-2-methylbutanoyl-CoA <=> 2-Methylacetoacetyl-CoA. (2S,3S)-3-Hydroxy-2-methylbutanoyl-CoA + NAD+ <=> 2-Methylacetoacetyl-CoA + NADH + H+ (R04203, EC 1.1.1.35). Catalysed by 3-hydroxyacyl-CoA dehydrogenase / enoyl-CoA hydratase / 3-hydroxybutyryl-CoA epimerase: SVA_3856.
- (2S,3S)-3-Hydroxy-2-methylbutanoyl-CoA <=> 2-Methylbut-2-enoyl-CoA. (2S,3S)-3-Hydroxy-2-methylbutanoyl-CoA <=> 2-Methylbut-2-enoyl-CoA + H2O (R04204, EC 4.2.1.17). Catalysed by 3-hydroxyacyl-CoA dehydrogenase / enoyl-CoA hydratase / 3-hydroxybutyryl-CoA epimerase: SVA_3856.
- O-1-Alk-1-enyl-2-acyl-sn-glycero-3-phosphoethanolamine <=> 2-Acyl-1-(1-alkenyl)-sn-glycero-3-phosphate. O-1-Alk-1-enyl-2-acyl-sn-glycero-3-phosphoethanolamine + H2O <=> 2-Acyl-1-(1-alkenyl)-sn-glycero-3-phosphate + Ethanolamine (R07385, EC 3.1.4.4). Catalysed by phospholipase D1/2: SVA_2285.
- Phenylpropanoate <=> cis-3-(Carboxy-ethyl)-3,5-cyclo-hexadiene-1,2-diol. Phenylpropanoate + Oxygen + NADH + H+ <=> cis-3-(Carboxy-ethyl)-3,5-cyclo-hexadiene-1,2-diol + NAD+ (R06782, EC 1.14.12.19). Catalysed by 3-phenylpropionate/trans-cinnamate dioxygenase ferredoxin reductase component: SVA_3652; 3-phenylpropionate/trans-cinnamate dioxygenase ferredoxin component: SVA_1580.
- Selenohomocysteine <=> L-Selenomethionine. Selenohomocysteine + 5-Methyltetrahydropteroyltri-L-glutamate <=> L-Selenomethionine + Tetrahydropteroyltri-L-glutamate (R09365, EC 2.1.1.13). Catalysed by 5-methyltetrahydrofolate--homocysteine methyltransferase: SVA_1277.
- L-Selenomethionine <=> Selenomethionyl-tRNA(Met). ATP + L-Selenomethionine + tRNA(Met) <=> AMP + Diphosphate + Selenomethionyl-tRNA(Met) (R04773, EC 6.1.1.10). Catalysed by methionyl-tRNA synthetase: SVA_2750.
- 2',3'-Cyclic GMP <=> Guanosine 3'-phosphate. 2',3'-Cyclic GMP + H2O <=> Guanosine 3'-phosphate (R05135, EC 3.1.4.16). Catalysed by 2',3'-cyclic-nucleotide 2'-phosphodiesterase: SVA_3641.
- Guanosine 3'-phosphate <=> Guanosine. Guanosine 3'-phosphate + H2O <=> Guanosine + Orthophosphate (R02148, EC 3.1.3.6). Catalysed by 5'/3'-nucleotidase: SVA_1692.
- trans-3-Chloro-2-propene-1-ol <=> trans-1,3-Dichloropropene. trans-1,3-Dichloropropene + H2O <=> trans-3-Chloro-2-propene-1-ol + Hydrochloric acid (R05367, EC 3.8.1.5). Catalysed by haloalkane dehalogenase: SVA_0114.
- cis-3-Chloro-2-propene-1-ol <=> cis-1,3-Dichloropropene. cis-1,3-Dichloropropene + H2O <=> cis-3-Chloro-2-propene-1-ol + Hydrochloric acid (R05368, EC 3.8.1.5). Catalysed by haloalkane dehalogenase: SVA_0114.
- 2-Chloroethanol <=> 1,2-Dichloroethane. 1,2-Dichloroethane + H2O <=> 2-Chloroethanol + Hydrochloric acid (R05284, EC 3.8.1.5). Catalysed by haloalkane dehalogenase: SVA_0114.
- Chloroacetic acid <=> Glycolate. Chloroacetic acid + H2O <=> Glycolate + Hydrochloric acid (R05287, EC 3.8.1.2). Catalysed by 2-haloacid dehalogenase: SVA_2593.
- cis-2-Chloro-4-carboxymethylenebut-2-en-1,4-olide <=> 2-Chloromaleylacetate. cis-2-Chloro-4-carboxymethylenebut-2-en-1,4-olide + H2O <=> 2-Chloromaleylacetate (R05511, EC 3.1.1.45). Catalysed by carboxymethylenebutenolidase: SVA_0296, SVA_1502.
- 4-Chlorocatechol <=> 5-Chloro-2-hydroxymuconic semialdehyde. 4-Chlorocatechol + Oxygen <=> 5-Chloro-2-hydroxymuconic semialdehyde (R05406, EC 1.13.11.2). Catalysed by catechol 2,3-dioxygenase: SVA_1031.
- (R,R)-Tartaric acid <=> 2-Hydroxy-3-oxosuccinate. (R,R)-Tartaric acid + NAD+ <=> 2-Hydroxy-3-oxosuccinate + NADH + H+ (R06180, EC 1.1.1.93). Catalysed by tartrate dehydrogenase/decarboxylase / D-malate dehydrogenase: SVA_0320.
- (R)-Lipoate <=> Lipoyl-AMP. ATP + (R)-Lipoate <=> Diphosphate + Lipoyl-AMP (R07770, EC 6.3.1.20). Catalysed by lipoate---protein ligase: SVA_0364, SVA_2993.
- 4-Fluoromuconolactone <=> 2-Maleylacetate. 4-Fluoromuconolactone + H2O <=> 2-Maleylacetate + Hydrofluoric acid (R08121, EC 3.1.1.45). Catalysed by carboxymethylenebutenolidase: SVA_0296, SVA_1502.
- (S)-2-Aminobutanoate <=> 2-Oxobutanoate. (S)-2-Aminobutanoate + 2-Oxoglutarate <=> 2-Oxobutanoate + L-Glutamate (R10991, EC 2.6.1.42). Catalysed by branched-chain amino acid aminotransferase: SVA_3817.
- (S)-2-Aminobutanoate <=> gamma-L-Glutamyl-L-2-aminobutyrate. ATP + L-Glutamate + (S)-2-Aminobutanoate <=> ADP + Orthophosphate + gamma-L-Glutamyl-L-2-aminobutyrate (R10993, EC 6.3.2.2). Catalysed by glutamate---cysteine ligase: SVA_1010, SVA_3497.
- gamma-L-Glutamyl-L-2-aminobutyrate <=> Ophthalmate. ATP + gamma-L-Glutamyl-L-2-aminobutyrate + Glycine <=> ADP + Orthophosphate + Ophthalmate (R10994, EC 6.3.2.3). Catalysed by glutathione synthase: SVA_3498.
- (R)-Lipoate <=> Enzyme N6-(lipoyl)lysine. ATP + (R)-Lipoate + [Lipoyl-carrier protein]-L-lysine <=> Protein N6-(lipoyl)lysine + AMP + Diphosphate (R11143, EC 6.3.1.20). Catalysed by lipoate---protein ligase: SVA_0364, SVA_2993.
- Oxamate <=> Oxalate. Oxamate + H2O <=> Oxalate + Ammonia (R11617, EC 3.5.1.126). Catalysed by oxamate amidohydrolase: SVA_0806.
- H. pylori KDO2-lipid IVA <=> Stearoyl-KDO2-lipid IVA. Octadecanoyl-[acyl-carrier protein] + H. pylori KDO2-lipid IVA <=> Stearoyl-KDO2-lipid IVA + Acyl-carrier protein (R12193, EC 2.3.1.-). Catalysed by Kdo2-lipid IVA lauroyltransferase/acyltransferase: SVA_0011, SVA_0012.
- Acyl-[acyl-carrier protein] <=> Acyl phosphate. Acyl-[acyl-carrier protein] + Orthophosphate <=> Acyl phosphate + Acyl-carrier protein (R12240, EC 2.3.1.274). Catalysed by phosphate acyltransferase: SVA_1881.
- (R)-Lipoate <=> Lipoylprotein. ATP + (R)-Lipoate + Glycine cleavage system H <=> Lipoylprotein + AMP + Diphosphate (R12433, EC 6.3.1.20). Catalysed by lipoate---protein ligase: SVA_0364, SVA_2993.
- Dihydrolipoate <=> Dihydrolipoyl-AMP. ATP + Dihydrolipoate <=> Dihydrolipoyl-AMP + Diphosphate (R12434). Catalysed by lipoate---protein ligase: SVA_0364, SVA_2993.
- Acyl-[acyl-carrier protein] + Malonyl-[acyl-carrier protein] <=> 3-Oxoacyl-[acyl-carrier protein] + CO2 + Acyl-carrier protein (R02768, EC 2.3.1.179). Catalysed by 3-oxoacyl-[acyl-carrier-protein] synthase II: SVA_1876.
- 1,3,4,6-Tetrachloro-1,4-cyclohexadiene + H2O <=> 2,4,5-Trichloro-2,5-cyclohexadiene-1-ol + Hydrochloric acid (R05369, EC 3.8.1.5). Catalysed by haloalkane dehalogenase: SVA_0114.
- 2,4,5-Trichloro-2,5-cyclohexadiene-1-ol + H2O <=> 2,5-Dichloro-2,5-cyclohexadiene-1,4-diol + Hydrochloric acid (R05370, EC 3.8.1.5). Catalysed by haloalkane dehalogenase: SVA_0114.

Other genes on the map
- SVA_3579: cbb3-type cytochrome c oxidase subunit I [K00404; EC 7.1.1.9]
- SVA_3578: cbb3-type cytochrome c oxidase subunit II [K00405]
- SVA_3576: cytochrome CBB3 [K00406]
- SVA_3577: cytochrome C oxidase [K00407]
- SVA_0674: ubiquinol-cytochrome C reductase [K00411; EC 7.1.1.8]
- SVA_3235: ubiquinol-cytochrome C reductase [K00411; EC 7.1.1.8]
- SVA_0675: cytochrome B [K00412]
- SVA_0676: cytochrome C [K00413]
- SVA_2507: aminotransferase [K00507; EC 1.14.19.1]
- SVA_3176: cation-transporting ATPase [K01535; EC 7.1.2.1]
- SVA_3898: F0F1 ATP synthase subunit A [K02108]
- SVA_3896: ATP synthase subunit B [K02109]
- SVA_3897: F0F1 ATP synthase subunit C [K02110]
- SVA_3894: F0F1 ATP synthase subunit alpha [K02111; EC 7.1.2.2, 7.2.2.1]
- SVA_3892: F0F1 ATP synthase subunit beta [K02112; EC 7.1.2.2, 7.2.2.1]
- SVA_3895: F0F1 ATP synthase subunit delta [K02113]
- SVA_2707: ATP synthase F0F1 subunit epsilon [K02114]
- SVA_3891: F0F1 ATP synthase subunit epsilon [K02114]
- SVA_3893: F0F1 ATP synthase subunit gamma [K02115]
- SVA_2168: ATP synthase subunit A [K02117; EC 7.1.2.2, 7.2.2.1]
- SVA_2167: ATP synthase subunit B [K02118]
- SVA_2173: V-type ATP synthase subunit C [K02119]
- SVA_2166: ATPase [K02120]
- SVA_2169: ATP synthase subunit E [K02121]
- SVA_2172: V-type ATP synthase subunit I [K02123]
- SVA_2171: V-type ATP synthase subunit K [K02124]
- SVA_0457: cytochrome C oxidase assembly protein [K02258]
- SVA_0246: cytochrome C oxidase subunit I [K02274; EC 7.1.1.9]
- SVA_0253: cytochrome C oxidase subunit I [K02274; EC 7.1.1.9]
- SVA_0456: cytochrome c oxidase subunit I [K02274; EC 7.1.1.9]
- SVA_2265: cytochrome oxidase subunit I [K02274; EC 7.1.1.9]
- SVA_0245: cytochrome C oxidase subunit II [K02275; EC 7.1.1.9]
- SVA_0455: cytochrome c oxidase subunit II [K02275; EC 7.1.1.9]
- SVA_0993: cytochrome C oxidase subunit II [K02275; EC 7.1.1.9]
- SVA_0458: MFS transporter [K02276; EC 7.1.1.9]
- SVA_3805: lipopolysaccharide heptosyltransferase [K02841; EC 2.4.99.23]
- SVA_3807: polymerase [K02847; EC 2.4.99.26]
- SVA_0689: cell division protein [K03587; EC 3.4.16.4]
- SVA_3617: peptidoglycan transglycosylase [K03814; EC 2.4.99.28]
- SVA_1086: FAD-dependent pyridine nucleotide-disulfide oxidoreductase [K03885; EC 1.6.5.9]
- SVA_0423: penicillin-binding protein [K05365; EC 2.4.99.28, 3.4.16.4]
- SVA_0048: peptidase [K05366; EC 2.4.99.28, 3.4.16.4]
- SVA_0179: penicillin-binding protein 2 [K05515; EC 3.4.16.4]
- SVA_0175: D-alanyl-D-alanine carboxypeptidase [K07258; EC 3.4.16.4]
- SVA_2368: D-alanyl-D-alanine carboxypeptidase [K07259; EC 3.4.16.4, 3.4.21.-]
- SVA_0992: cytochrome B561 [K15408; EC 7.1.1.9]
- SVA_0365: 2-(all-trans-polyprenyl)phenol 6-hydroxylase (prephenate) accessory factor UbiT [K24843]

This pathway is Metabolic pathways - Sulfurifustis variabilis.
KEGG pathway sva01100

Modules complete in this genome
- Valine/isoleucine biosynthesis, pyruvate => valine / 2-oxobutanoate => isoleucine (M00019)
- Shikimate pathway, phosphoenolpyruvate + erythrose-4P => chorismate (M00022)
- Tryptophan biosynthesis, chorismate => tryptophan (M00023)
- Tetrahydrofolate biosynthesis, GTP => THF (M00126)
- Fumarate reductase, prokaryotes (M00150)
- Histidine biosynthesis, PRPP => histidine (M00026)
- Ornithine biosynthesis, glutamate => ornithine (M00028)
- Adenine ribonucleotide biosynthesis, IMP => ADP,ATP (M00049)
- Guanine ribonucleotide biosynthesis, IMP => GDP,GTP (M00050)
- Pyrimidine ribonucleotide biosynthesis, UMP => UDP/UTP,CDP/CTP (M00052)
- Cytochrome c oxidase, cbb3-type (M00156)
- beta-Oxidation, acyl-CoA synthesis (M00086)
- CMP-KDO biosynthesis, ribulose-5P => CMP-KDO (M00063)
- NADH:quinone oxidoreductase, prokaryotes (M00144)
- Succinate dehydrogenase, prokaryotes (M00149)
- Citrate cycle, first carbon oxidation, oxaloacetate => 2-oxoglutarate (M00010)
- Citrate cycle, second carbon oxidation, 2-oxoglutarate => oxaloacetate (M00011)
- Glyoxylate cycle (M00012)
- Glycolysis, core module involving three-carbon compounds (M00002)
- Pentose phosphate pathway (Pentose phosphate cycle) (M00004)
- PRPP biosynthesis, ribose-5P => PRPP (M00005)
- Pentose phosphate pathway, oxidative phase, glucose-6P => ribulose-5P (M00006)
- Glycolysis (Embden-Meyerhof pathway), glucose => pyruvate (M00001)
- NAD biosynthesis, aspartate => quinolinate => NAD (M00115)
- Glutathione biosynthesis, glutamate => glutathione (M00118)
- Pentose phosphate pathway, non-oxidative phase, fructose-6P => ribose-5P (M00007)
- Citrate cycle (TCA cycle, Krebs cycle) (M00009)
- Proline biosynthesis, glutamate => proline (M00015)
- Lysine biosynthesis, succinyl-DAP pathway, aspartate => lysine (M00016)
- Coenzyme A biosynthesis, pantothenate => CoA (M00120)
- Heme biosynthesis, plants and bacteria, glutamate => heme (M00121)
- Cobalamin biosynthesis, cobyrinate a,c-diamide => cobalamin (M00122)
- Biotin biosynthesis, pimeloyl-ACP/CoA => biotin (M00123)
- Cytochrome bc1 complex respiratory unit (M00151)
- Cytochrome c oxidase, prokaryotes (M00155)
- UDP-Glc biosynthesis, Glc => UDP-Glc (M00549)
- Glycine cleavage system (M00621)
- Assimilatory nitrate reduction, nitrate => ammonia (M00531)
- Sulfur oxidation, SOX system, thiosulfate => sulfate (M00595)
- Trehalose biosynthesis, D-glucose-1P => trehalose (M00565)
- Isoleucine biosynthesis, threonine => 2-oxobutanoate => isoleucine (M00570)
- Pimeloyl-ACP biosynthesis, BioC-BioH pathway, malonyl-ACP => pimeloyl-ACP (M00572)
- F-type ATPase, prokaryotes and chloroplasts (M00157)
- Leucine biosynthesis, 2-oxoisovalerate => 2-oxoisocaproate (M00432)
- Fatty acid biosynthesis, initiation (M00082)
- Fatty acid biosynthesis, elongation (M00083)
- Pyruvate oxidation, pyruvate => acetyl-CoA (M00307)
- Phosphatidylcholine (PC) biosynthesis, PE => PC (M00091)
- Phosphatidylethanolamine (PE) biosynthesis, PA => PS => PE (M00093)
- CAM (Crassulacean acid metabolism), light (M00169)
- Arginine biosynthesis, ornithine => arginine (M00844)
- Siroheme biosynthesis, glutamyl-tRNA => siroheme (M00846)
- Glycogen biosynthesis, glucose-1P => glycogen/starch (M00854)
- Lipoic acid biosynthesis, plants and bacteria, octanoyl-ACP => dihydrolipoyl-E2/H (M00881)
- Molybdenum cofactor biosynthesis, GTP => molybdenum cofactor (M00880)
- Proline degradation, proline => glutamate (M00970)
- UDP-GlcNAc biosynthesis, prokaryotes, Fru-6P => UDP-GlcNAc (M00909)
- UDP-MurNAc biosynthesis, Fru-6P => UDP-MurNAc (M00995)
- GDP-L-Fuc biosynthesis, GDP-Man => GDP-L-Fuc (M01016)
- UDP-GlcA/GalA biosynthesis, UDP-Glc => UDP-GlcA => UDP-GalA (M00999)
- Methylcitrate cycle (M00982)
- GDP-Man biosynthesis, Fru-6P => GDP-Man (M01000)

Related pathways
- Glycolysis / Gluconeogenesis; Citrate cycle (TCA cycle); Pentose phosphate pathway; Pentose and glucuronate interconversions; Fructose and mannose metabolism; Galactose metabolism; Ascorbate and aldarate metabolism; Fatty acid biosynthesis; Fatty acid degradation; Mycolic acid biosynthesis; Ubiquinone and other terpenoid-quinone biosynthesis; Oxidative phosphorylation; Arginine biosynthesis; Purine metabolism; Pyrimidine metabolism; Alanine, aspartate and glutamate metabolism; Glycine, serine and threonine metabolism; Monobactam biosynthesis; Cysteine and methionine metabolism; Valine, leucine and isoleucine degradation; Valine, leucine and isoleucine biosynthesis; Lysine biosynthesis; Lysine degradation; Arginine and proline metabolism; Carbapenem biosynthesis; Histidine metabolism; Tyrosine metabolism; Phenylalanine metabolism; Chlorocyclohexane and chlorobenzene degradation; Benzoate degradation; Fluorobenzoate degradation; Tryptophan metabolism; Phenylalanine, tyrosine and tryptophan biosynthesis; Novobiocin biosynthesis; Phenazine biosynthesis; beta-Alanine metabolism; Taurine and hypotaurine metabolism; Selenocompound metabolism; Cyanoamino acid metabolism; D-Amino acid metabolism; Glutathione metabolism; Starch and sucrose metabolism; Amino sugar and nucleotide sugar metabolism; Streptomycin biosynthesis; Polyketide sugar unit biosynthesis; Acarbose and validamycin biosynthesis; Lipopolysaccharide biosynthesis; O-Antigen nucleotide sugar biosynthesis; O-Antigen repeat unit biosynthesis; Exopolysaccharide biosynthesis; Peptidoglycan biosynthesis; Teichoic acid biosynthesis; Glycerolipid metabolism; Inositol phosphate metabolism; Glycerophospholipid metabolism; Pyruvate metabolism; Xylene degradation; Toluene degradation; Chloroalkane and chloroalkene degradation; Aminobenzoate degradation; Glyoxylate and dicarboxylate metabolism; Nitrotoluene degradation; Propanoate metabolism; Butanoate metabolism; C5-Branched dibasic acid metabolism; One carbon pool by folate; Methane metabolism; Carbon fixation by Calvin cycle; Other carbon fixation pathways; Thiamine metabolism; Riboflavin metabolism; Vitamin B6 metabolism; Nicotinate and nicotinamide metabolism; Pantothenate and CoA biosynthesis; Biotin metabolism; Lipoic acid metabolism; Folate biosynthesis; Porphyrin metabolism; Terpenoid backbone biosynthesis; Carotenoid biosynthesis; Pinene, camphor and geraniol degradation; Nitrogen metabolism; Sulfur metabolism; Caprolactam degradation; Biosynthesis of various plant secondary metabolites; Biosynthesis of unsaturated fatty acids
